# Vancomycin resistance - Acinetobacter baumannii ZW85-1
KEGG pathway abaz01502
Organism: Acinetobacter baumannii ZW85-1 (Prokaryotes > Bacteria > other Gammaproteobacteria > Acinetobacter)
The steps and any description are KEGG's general ones. This genome's genes are matched to them by orthology.
Class: Human Diseases > Drug resistance: antimicrobial

Genes:
  P795_0745: hypothetical protein [K01921; EC 6.3.2.4]
  P795_16665: alanine racemase 2, PLP-binding, catabolic [K01775; EC 5.1.1.1]
  P795_6080: alanine racemase [K01775; EC 5.1.1.1]
  P795_1405: UDP-N-acetylmuramoyl-tripeptide--D-alanyl-D-alanine ligase [K01929; EC 6.3.2.10]
  P795_1410: phospho-N-acetylmuramoyl-pentapeptide-transferase [K01000; EC 2.7.8.13]
  P795_0735: UDP-N-acetylglucosamine--N-acetylmuramyl-(pentapeptide) pyrophosphoryl-undecaprenol N-acetylglucosamine transferase [K02563; EC 2.4.1.227]
